pyruvate fermentation to butanol II (engineered) in an organism or community that the file does not name
Subsystem of BL7 (wtscott31/megasphaera-mjr8396c-gem), a genome-scale metabolic model of an organism or community that the file does not name. It holds 42 reactions and 5 genes.

- CoA + 3-Oxoadipyl-CoA -> Acetyl-CoA + Succinyl-CoA in the cytosol. Succinyl-CoA:acetyl-CoA C-acyltransferase (EC 2.3.1.16, 2.3.1.9), encoded by APHX01000022_1_45 or APHX01000022_1_46.
- 2 Acetyl-CoA <-> CoA + Acetoacetyl-CoA in the cytosol. Acetyl-CoA:acetyl-CoA C-acetyltransferase (EC 2.3.1.16, 2.3.1.9), encoded by APHX01000022_1_45 or APHX01000022_1_46.
- NAD + (S)-3-Hydroxybutyryl-CoA <-> H+ + NADH + Acetoacetyl-CoA in the cytosol. (S)-3-Hydroxybutanoyl-CoA:NAD+ oxidoreductase (EC 1.1.1.35), encoded by APHX01000071_1_32.
- Acetyl-CoA + Propionyl-CoA <-> CoA + 2-Methylacetoacetyl-CoA in the cytosol. acetyl-CoA:propanoyl-CoA 2-C-acetyltransferase (EC 2.3.1.16, 2.3.1.9), encoded by APHX01000022_1_45 or APHX01000022_1_46.
- Acetyl-CoA + Butyryl-CoA <-> CoA + 3-Oxohexanoyl-CoA in the cytosol. butanoyl-CoA:acetyl-CoA C-butanoyltransferase (EC 2.3.1.16, 2.3.1.9), encoded by APHX01000022_1_45 or APHX01000022_1_46.
- NAD + (S)-Hydroxyhexanoyl-CoA <-> H+ + NADH + 3-Oxohexanoyl-CoA in the cytosol. (S)-Hydroxyhexanoyl-CoA:NAD+ oxidoreductase (EC 1.1.1.35), encoded by APHX01000071_1_32.
- Acetyl-CoA + Octanoyl-CoA <-> CoA + 3-Oxodecanoyl-CoA in the cytosol. Octanoyl-CoA:acetyl-CoA C-acyltransferase (EC 2.3.1.16, 2.3.1.9), encoded by APHX01000022_1_45 or APHX01000022_1_46.
- NAD + (S)-Hydroxydecanoyl-CoA <-> H+ + NADH + 3-Oxodecanoyl-CoA in the cytosol. (S)-Hydroxydecanoyl-CoA:NAD+ oxidoreductase (EC 1.1.1.35), encoded by APHX01000071_1_32.
- Acetyl-CoA + Myristoyl-CoA <-> CoA + 3-Oxopalmitoyl-CoA in the cytosol. myristoyl-CoA:acetylCoA C-myristoyltransferase (EC 2.3.1.16, 2.3.1.9), encoded by APHX01000022_1_45 or APHX01000022_1_46.
- NAD + (S)-3-Hydroxyhexadecanoyl-CoA <-> H+ + NADH + 3-Oxopalmitoyl-CoA in the cytosol. (S)-3-Hydroxyhexadecanoyl-CoA:NAD+ oxidoreductase (EC 1.1.1.35), encoded by APHX01000071_1_32.
- Acetyl-CoA + Decanoyl-CoA <-> CoA + 3-Oxododecanoyl-CoA in the cytosol. Decanoyl-CoA:acetyl-CoA C-acyltransferase (EC 2.3.1.16, 2.3.1.9), encoded by APHX01000022_1_45 or APHX01000022_1_46.
- NAD + (S)-3-Hydroxydodecanoyl-CoA <-> H+ + NADH + 3-Oxododecanoyl-CoA in the cytosol. (S)-3-Hydroxydodecanoyl-CoA:NAD+ oxidoreductase (EC 1.1.1.35), encoded by APHX01000071_1_32.
- Acetyl-CoA + Hexanoyl-CoA <-> CoA + 3-Oxooctanoyl-CoA in the cytosol. Hexanoyl-CoA:acetyl-CoA C-acyltransferase (EC 2.3.1.16, 2.3.1.9), encoded by APHX01000022_1_45 or APHX01000022_1_46.
- NAD + (S)-Hydroxyoctanoyl-CoA <-> H+ + NADH + 3-Oxooctanoyl-CoA in the cytosol. (S)-Hydroxyoctanoyl-CoA:NAD+ oxidoreductase (EC 1.1.1.35), encoded by APHX01000071_1_32.
- CoA + Benzoyl acetyl-CoA <-> H+ + Acetyl-CoA + Benzoyl-CoA in the cytosol. rxn03796 (EC 2.3.1.16, 2.3.1.9), encoded by APHX01000022_1_45 or APHX01000022_1_46.
- Acetyl-CoA + Acyl-CoA <-> CoA + 3-Oxoacyl-CoA in the cytosol. Acyl-CoA:acetyl-CoA C-acyltransferase (EC 2.3.1.16, 2.3.1.9), encoded by APHX01000022_1_45 or APHX01000022_1_46.
- NAD + (S)-3-Hydroxyacyl-CoA <-> H+ + NADH + 3-Oxoacyl-CoA in the cytosol. (3S)-3-Hydroxyacyl-CoA:NAD+ oxidoreductase (EC 1.1.1.35), encoded by APHX01000071_1_32.
- Acetyl-CoA + Lauroyl-CoA <-> CoA + 3-Oxotetradecanoyl-CoA in the cytosol. Lauroyl-CoA:acetyl-CoA C-acyltransferase (EC 2.3.1.16, 2.3.1.9), encoded by APHX01000022_1_45 or APHX01000022_1_46.
- H+ + NADH + 3-Oxotetradecanoyl-CoA -> NAD + (S)-3-Hydroxytetradecanoyl-CoA in the cytosol. (S)-3-Hydroxytetradecanoyl-CoA:NAD+ oxidoreductase (EC 1.1.1.35), encoded by APHX01000071_1_32.
- Acetyl-CoA + OPC6-CoA <-> CoA + 3-Oxo-OPC8-CoA in the cytosol. rxn07681 (EC 2.3.1.16, 2.3.1.9), encoded by APHX01000022_1_45 or APHX01000022_1_46.
- NAD + 3-Hydroxy-OPC8-CoA <-> H+ + NADH + 3-Oxo-OPC8-CoA in the cytosol. rxn07680 (EC 1.1.1.35), encoded by APHX01000071_1_32.
- Acetyl-CoA + OPC4-CoA <-> CoA + 3-Oxo-OPC6-CoA in the cytosol. rxn07685 (EC 2.3.1.16, 2.3.1.9), encoded by APHX01000022_1_45 or APHX01000022_1_46.
- NAD + 3-Hydroxy-OPC6-CoA <-> H+ + NADH + 3-Oxo-OPC6-CoA in the cytosol. rxn07684 (EC 1.1.1.35), encoded by APHX01000071_1_32.
- Acetyl-CoA + (+)-7-Isojasmonic acid CoA <-> CoA + 3-Oxo-OPC4-CoA in the cytosol. rxn07689 (EC 2.3.1.16, 2.3.1.9), encoded by APHX01000022_1_45 or APHX01000022_1_46.
- NAD + 3-Hydroxy-OPC4-CoA <-> H+ + NADH + 3-Oxo-OPC4-CoA in the cytosol. rxn07688 (EC 1.1.1.35), encoded by APHX01000071_1_32.
- Acetyl-CoA + (4Z,7Z,10Z,13Z,16Z,19Z)-Docosahexaenoyl-CoA <-> CoA + (6Z,9Z,12Z,15Z,18Z,21Z)-3-Oxotetracosahexa-6,9,12,15,18,21-enoyl-CoA in the cytosol. rxn07727 (EC 2.3.1.16, 2.3.1.9), encoded by APHX01000022_1_45 or APHX01000022_1_46.
- Acetyl-CoA + (4Z,7Z,10Z,13Z,16Z)-Docosapentaenoyl-CoA <-> CoA + (6Z,9Z,12Z,15Z,18Z)-3-Oxotetracosapenta-6,9,12,15,18-enoyl-CoA in the cytosol. rxn07743 (EC 2.3.1.16, 2.3.1.9), encoded by APHX01000022_1_45 or APHX01000022_1_46.
- CoA + 7-Methyl-3-oxo-6-octenoyl-CoA <-> Acetyl-CoA + 5-Methylhex-4-enoyl-CoA in the cytosol. 7-methyl-3-oxo-6-octenoyl-CoA:acetyl-CoA C-acyltransferase (EC 2.3.1.16, 2.3.1.9), encoded by APHX01000022_1_45 or APHX01000022_1_46.
- CoA + 5-Methyl-3-oxo-4-hexenoyl-CoA <-> H+ + Acetyl-CoA + Dimethylacryloyl-CoA in the cytosol. 3-methylcrotonyl-CoA:acetyl-CoA C-acyltransferase (EC 2.3.1.16, 2.3.1.9), encoded by APHX01000022_1_45 or APHX01000022_1_46.
- (S)-3-Hydroxybutyryl-CoA <-> H2O + Crotonyl-CoA in the cytosol. (S)-3-Hydroxybutanoyl-CoA hydro-lyase (EC 4.2.1.55), encoded by APHX01000071_1_31 or APHX01000142_1_2.
- (R)-3-Hydroxybutanoyl-CoA <-> H2O + Crotonyl-CoA in the cytosol. (3R)-3-Hydroxybutanoyl-CoA hydro-lyase (EC 4.2.1.55), encoded by APHX01000071_1_31 or APHX01000142_1_2.
- H2O + H+ + Crotonyl-CoA <-> 3-Hydroxybutanoyl-CoA in the cytosol. rxn03874 (EC 4.2.1.55), encoded by APHX01000071_1_31 or APHX01000142_1_2.
- NAD + 3alpha,7alpha,24-Trihydroxy-5beta-cholestanoyl-CoA <-> H+ + NADH + 3alpha,7alpha-Dihydroxy-5beta-24-oxocholestanoyl-CoA in the cytosol. 3alpha,7alpha,24-trihydroxy-5beta-cholestanoyl-CoA:NAD+ oxidoreductase (EC 1.1.1.35), encoded by APHX01000071_1_32.
- CoA + 3alpha,7alpha-Dihydroxy-5beta-24-oxocholestanoyl-CoA -> Propionyl-CoA + Chenodeoxyglycocholoyl-CoA in the cytosol. acetyl-CoA C-acyltransferase, putative / 3-ketoacyl-CoA thiolase, putative (EC 2.3.1.16, 2.3.1.9), encoded by APHX01000022_1_45 or APHX01000022_1_46.
- NAD + 3alpha,7alpha,12alpha,24-Tetrahydroxy-5beta-cholestanoyl-CoA <-> H+ + NADH + 3alpha,7alpha,12alpha-Trihydroxy-5beta-24-oxocholestanoyl-CoA in the cytosol. 3alpha,7alpha,12alpha,24-tetrahydroxy-5beta-cholestanoyl-CoA:NAD+ oxidoreductase (EC 1.1.1.35), encoded by APHX01000071_1_32.
- NAD + (24R,25R)-3alpha,7alpha,12alpha,24-Tetrahydroxy-5beta-cholestan-26- oyl-CoA <-> H+ + NADH + 3alpha,7alpha,12alpha-Trihydroxy-5beta-24-oxocholestanoyl-CoA in the cytosol. 3alpha,7alpha,12alpha,24-tetrahydroxy-5beta-cholestanoyl-CoA:NAD+ oxidoreductase (EC 1.1.1.35), encoded by APHX01000071_1_32.
- NAD + (Hydroxymethylphenyl)succinyl-CoA <-> H+ + NADH + Benzoylsuccinyl-CoA in the cytosol. (3S)-3-Hydroxyacyl-CoA:NAD+ oxidoreductase (EC 1.1.1.35), encoded by APHX01000071_1_32.
- H+ + NADH + 3-Oxoadipyl-CoA -> NAD + (3S)-3-Hydroxyadipyl-CoA in the cytosol. (S)-3-hydroxyacyl-CoA:NAD+ oxidoreductase (EC 1.1.1.35), encoded by APHX01000071_1_32.
- NAD + 3-Hydroxy-5-methylhex-4-enoyl-CoA <-> H+ + NADH + 5-Methyl-3-oxo-4-hexenoyl-CoA in the cytosol. 3-hydroxy-5-methylhex-4-enoyl-CoA:NAD+ oxidoreductase (EC 1.1.1.35), encoded by APHX01000071_1_32.
- NAD + (S)-3-Hydroxyoctadecanoyl-CoA -> H+ + NADH + 3-Oxostearoyl-CoA in the cytosol. 3-hydroxyacyl-CoA dehydrogenase (3-oxooctadecanoyl-CoA) (EC 1.1.1.35), encoded by APHX01000071_1_32.
- CoA + 3-Oxostearoyl-CoA -> H+ + Acetyl-CoA + Palmitoyl-CoA in the cytosol. 3-ketoacyl-CoA thiolase (EC 2.3.1.16, 2.3.1.9), encoded by APHX01000022_1_45 or APHX01000022_1_46.
- NAD + (2R)-3-hydroxy-2-methylpropanoate <-> H+ + NADH + (2S)-2-methyl-3-oxopropanoate in the cytosol. 3-Hydroxy-2-methylpropanoate:NAD+ oxidoreductase (EC 1.1.1.35), encoded by APHX01000071_1_32.